Path2Models BMID000000141386: Aminoacyl-tRNA biosynthesis
Organism: Sulfolobus tokodaii (strain DSM 16993 / JCM 10545 / NBRC 100140 / 7)
21 reactions and 25 genes.
The model assigns no subsystems; reactions are grouped by the KEGG pathway of their KEGG reaction, so a group may be only a fragment of its pathway. Arrows are two-way because the pipeline did not curate directions.

1. L-Cysteine:tRNA(Cys) ligase (AMP-forming) (MNXR55176_i), EC 6.1.1.16
   H(+) + ATP + L-cysteine zwitterion + tRNA(Cys) <=> diphosphate(3-) + AMP + L-cysteinyl-tRNA(Cys)  (intracellular)
   Genes: cysS [ST2244]

2. L-glutamate:tRNA(Glu) ligase (AMP-forming) (MNXR48752_i), EC 6.1.1.17, 6.1.1.24
   ATP + L-glutamate + tRNA(Glu) <=> diphosphate(3-) + AMP + L-glutamyl-tRNA(Glu)  (intracellular)
   Genes: STK_RS07970 [ST1423]

3. Glu-tRNA(Gln):L-glutamine amido-ligase(ADP-forming) (MNXR59559_i), EC 6.3.5.7
   H2O + ATP + L-glutamine zwitterion + L-glutamyl-tRNA(Glu) <=> 2 H(+) + ADP + L-glutamate + Gln-tRNA(Gln) + phosphate  (intracellular)
   Genes: gatB [ST0282] or STK_RS02740 [ST0478] or gatE [ST1262] or gatD [ST1264] or gatA [ST1283] or gatC [STS140]

4. Asp-tRNA(Asn):L-glutamine amido-ligase (ADP-forming) (MNXR36000_i), EC 6.3.5.6
   H2O + ATP + L-glutamine zwitterion + L-aspartyl-tRNA(Asn) <=> 2 H(+) + ADP + L-glutamate + Asn-tRNA(Asn) + phosphate  (intracellular)
   Genes: gatB [ST0282] or STK_RS02740 [ST0478] or gatA [ST1283] or gatC [STS140]

5. L-Isoleucine:tRNA(Ile) ligase (AMP-forming) (MNXR48610_i), EC 6.1.1.5
   H(+) + diphosphate(3-) + AMP + L-isoleucyl-tRNA(Ile) <=> L-isoleucine zwitterion + ATP + tRNA(Ile)  (intracellular)
   Genes: ileS [ST0431]

6. L-Histidine:tRNA(His) ligase (AMP-forming) (MNXR48609_i), EC 6.1.1.21
   H(+) + diphosphate(3-) + AMP + L-histidyl-tRNA(His) <=> L-histidine zwitterion + ATP + tRNA(His)  (intracellular)
   Genes: hisS [ST0323]

7. L-Phenylalanine:tRNA(Ala) ligase (AMP-forming) (MNXR48614_i), EC 6.1.1.20
   H(+) + diphosphate(3-) + AMP + L-phenylalanyl-tRNA(Phe) <=> ATP + tRNA(Phe) + L-phenylalanine  (intracellular)
   Genes: pheT [ST1415] or pheS [ST1416]

8. L-Arginine:tRNA(Arg) ligase (AMP-forming) (MNXR48603_i), EC 6.1.1.19
   2 H(+) + diphosphate(3-) + AMP + Arg-tRNA(Arg) <=> ATP + L-argininium(1+) + tRNA(Arg)  (intracellular)
   Genes: STK_RS06940 [ST1258]

9. glycine:tRNA(Gly) ligase (AMP-forming) (MNXR48608_i), EC 6.1.1.14
   H(+) + diphosphate(3-) + AMP + glycyl-tRNA(Gly) <=> glycine + ATP + tRNA(Gly)  (intracellular)
   Genes: glyS [ST0353]

10. L-Aspartate:tRNA(Asp) ligase (AMP-forming) (MNXR55086_i), EC 6.1.1.12, 6.1.1.23
   ATP + L-aspartate(1-) + tRNA(Asp) <=> diphosphate(3-) + AMP + L-aspartyl-tRNA(Asn)  (intracellular)
   Genes: aspS [ST0205]

11. L-Serine:tRNA(Ser) ligase (AMP-forming) (MNXR48615_i), EC 6.1.1.11
   H(+) + diphosphate(3-) + AMP + L-seryl-tRNA(Ser) <=> ATP + L-serine + tRNA(Ser)  (intracellular)
   Genes: serS [ST1469]

12. L-serine:tRNASec ligase (AMP-forming) (MNXR60695_i), EC 6.1.1.11
   H(+) + ATP + L-serine + tRNA(Sec) <=> diphosphate(3-) + AMP + L-seryl-tRNA(Sec)  (intracellular)
   Genes: serS [ST1469]

13. L-Methionine:tRNAMet ligase (AMP-forming) (MNXR48613_i), EC 6.1.1.10
   H(+) + diphosphate(3-) + AMP + Met-tRNA(Met) <=> ATP + L-methionine zwitterion + tRNA(Met)  (intracellular)
   Genes: metG [ST1432]

14. L-Valine:tRNAVal ligase (AMP-forming) (MNXR50045_i), EC 6.1.1.9
   H(+) + diphosphate(3-) + AMP + L-valyl-tRNA(Val) <=> L-valine zwitterion + ATP + tRNA(Val)  (intracellular)
   Genes: STK_RS06775 [ST1224]

15. L-Alanine:tRNA(Ala) ligase (AMP-forming) (MNXR39686_i), EC 6.1.1.7
   H(+) + diphosphate(3-) + AMP + Ala-tRNA(Ala) <=> ATP + L-alanine zwitterion + tRNA(Ala)  (intracellular)
   Genes: alaS [ST1364]

16. L-Lysine:tRNALys ligase (AMP-forming) (MNXR55679_i), EC 6.1.1.6
   H(+) + ATP + L-lysinium(1+) + MNXM95609 <=> diphosphate(3-) + AMP + L-lysyl-tRNA(Lys)  (intracellular)
   Genes: lysS [ST2083]

17. L-Leucine:tRNA(Leu) ligase (AMP-forming) (MNXR48611_i), EC 6.1.1.4
   H(+) + diphosphate(3-) + AMP + Leu-tRNA(Leu) <=> L-leucine zwitterion + ATP + tRNA(Leu)  (intracellular)
   Genes: leuS [ST0625] or leuS [ST1455]

18. L-Threonine:tRNA(Thr) ligase (AMP-forming) (MNXR48616_i), EC 6.1.1.3
   H(+) + diphosphate(3-) + AMP + L-threonyl-tRNA(Thr) <=> L-threonine zwitterion + ATP + tRNA(Thr)  (intracellular)
   Genes: thrS [ST0966]

19. L-Tryptophan -tRNA(Trp) ligase (AMP-forming) (MNXR48617_i), EC 6.1.1.2
   H(+) + diphosphate(3-) + AMP + L-tryptophyl-tRNA(Trp) <=> ATP + tRNA(Trp) + L-tryptophan zwitterion  (intracellular)
   Genes: STK_RS00925 [ST0169]

20. L-Tyrosine:tRNA(Tyr) ligase (AMP-forming) (MNXR39679_i), EC 6.1.1.1
   H(+) + diphosphate(3-) + AMP + L-tyrosyl-tRNA(Tyr) <=> ATP + L-tyrosine zwitterion + tRNA(Tyr)  (intracellular)
   Genes: STK_RS11485 [ST2074]

21. L-proline:tRNA(Pro) ligase (AMP-forming) (MNXR39691_i), EC 6.1.1.15
   H(+) + diphosphate(3-) + AMP + L-prolyl-tRNA(Pro) <=> L-proline + ATP + tRNA(Pro)  (intracellular)
   Genes: proS [ST1440]

Genes: STK_RS07970, ileS, hisS, pheT, pheS, STK_RS06940, cysS, glyS, aspS, serS, metG, STK_RS06775, alaS, lysS, leuS, thrS, STK_RS00925, STK_RS11485, proS, gatB, STK_RS02740, gatE, gatD, gatA, gatC